One subsystem of AGORA2 Staphylococcus aureus M0943, a genome-scale metabolic model of Staphylococcus aureus M0943, version 2.01: 22 reactions and 23 genes.

- L-aspartate + ATP -> 4-Phospho-L-aspartate + ADP in the cytosol. aspartate kinase, irreversible, encoded by 1158702.3.1198.peg or 1158702.3.1262.peg.
- L-Aspartate 4-semialdehyde + NADP+ + phosphate <-> 4-Phospho-L-aspartate + H+ + NADPH in the cytosol. aspartate-semialdehyde dehydrogenase (EC 1.2.1.11), encoded by 1158702.3.1263_2.peg.
- Choline + NAD+ -> betaine aldehyde + H+ + NADH in the cytosol. choline dehydrogenase (EC 1.1.1.-, 1.1.1.1), encoded by U3Q_RS16695.
- betaine aldehyde + H2O + NAD+ -> glycine betaine + 2 H+ + NADH in the cytosol. betaine-aldehyde dehydrogenase (EC 1.2.1.8), encoded by U3Q_RS16700.
- betaine aldehyde + H2O + NADP+ -> glycine betaine + 2 H+ + NADPH in the cytosol. betaine-aldehyde dehydrogenase (EC 1.2.1.8), encoded by U3Q_RS16700.
- H+ + 3-hydroxypyruvate + NADH <-> D-glycerate + NAD+ in the cytosol. glycerate dehydrogenase (EC 1.1.1.29), encoded by U3Q_RS08070 or U3Q_RS15180.
- H+ + 3-hydroxypyruvate + NADPH <-> D-glycerate + NADP+ in the cytosol. Glycerate dehydrogenase (NADP) (EC 1.1.1.79, 1.1.1.81), encoded by U3Q_RS08070 or U3Q_RS15180.
- L-homoserine + NAD+ <-> L-Aspartate 4-semialdehyde + H+ + NADH in the cytosol. homoserine dehydrogenase (NADH) (EC 1.1.1.3), encoded by 1158702.3.1199.peg.
- L-homoserine + NADP+ <-> L-Aspartate 4-semialdehyde + H+ + NADPH in the cytosol. homoserine dehydrogenase (NADPH) (EC 1.1.1.3), encoded by 1158702.3.1199.peg.
- ATP + L-homoserine -> ADP + H+ + O-phosphonato-L-homoserine(2-) in the cytosol. homoserine kinase (EC 2.7.1.39), encoded by 1158702.3.1201_6.peg.
- H2O + O-phosphonato-L-homoserine(2-) -> phosphate + L-threonine in the cytosol. Threonine Synthase (EC 4.2.3.1), encoded by 1158702.3.1200.peg.
- L-threonine -> Acetaldehyde + Glycine in the cytosol. Threonine aldolase, encoded by 1158702.3.1187.peg.
- Glycine + H+ + Lipoylprotein -> S-Aminomethyldihydrolipoylprotein + CO2 in the cytosol. glycine-cleavage complex (EC 1.4.4.2), encoded by U3Q_RS11045 or U3Q_RS11050.
- S-Aminomethyldihydrolipoylprotein + 5,6,7,8-Tetrahydrofolate -> Dihydrolipolprotein + 5,10-Methylenetetrahydrofolate + Ammonium in the cytosol. glycine cleavage complex (EC 2.1.2.10), encoded by U3Q_RS07715 and U3Q_RS11055.
- Dihydrolipolprotein + NAD+ -> H+ + Lipoylprotein + NADH in the cytosol. glycine-cleavage complex (EC 1.8.1.4), encoded by (unknown gene and U3Q_RS07715) or (U3Q_RS11050 and U3Q_RS07715 and U3Q_RS11045).
- L-serine + 5,6,7,8-Tetrahydrofolate <-> Glycine + H2O + 5,10-Methylenetetrahydrofolate in the cytosol. Glycine Hydroxymethyltransferase, Reversible (EC 2.1.2.1), encoded by 1158702.3.2022.peg.
- Acetyl-CoA + Glycine -> L-2-amino-3-oxobutanoic acid + CoA in the cytosol. glycine C-acetyltransferase irreversible, encoded by 1158702.3.474_4.peg.
- NAD+ + L-threonine -> L-2-amino-3-oxobutanoic acid + H+ + NADH in the cytosol. L-threonine dehydrogenase (EC 1.1.1.103), encoded by 1158702.3.477.peg.
- L-threonine -> 2-Oxobutanoate + Ammonium in the cytosol. L-Threonine Deaminase (EC 4.3.1.19), encoded by 1158702.3.1306_2.peg or 1158702.3.1971_3.peg.
- 3-Phospho-D-glycerate + NAD+ <-> 3-phosphonatooxypyruvate(3-) + H+ + NADH in the cytosol. 3-Phospho-D-glycerateNAD+ 2-oxidoreductase (EC 1.1.1.95), encoded by U3Q_RS11960.
- 3-phosphonatooxypyruvate(3-) + L-glutamate -> 2-Oxoglutarate + O-Phospho-L-serine in the cytosol. Phosphoserine Transaminase (EC 2.6.1.52), encoded by 1158702.3.1589_3.peg.
- H2O + O-Phospho-L-serine -> phosphate + L-serine in the cytosol. Phosphoserine Phosphatase (L-Serine) (EC 3.1.3.3), encoded by 1158702.3.1591_4.peg.

Genes: 1158702.3.1263_2.peg, 1158702.3.1198.peg, 1158702.3.1262.peg, U3Q_RS16700, U3Q_RS16695, U3Q_RS11045, U3Q_RS11050, U3Q_RS07715, U3Q_RS11055, 1158702.3.2022.peg, 1158702.3.474_4.peg, U3Q_RS08070, U3Q_RS15180, 1158702.3.1199.peg, 1158702.3.1201_6.peg, U3Q_RS11960, 1158702.3.1589_3.peg, 1158702.3.1591_4.peg, 1158702.3.1187.peg, 1158702.3.477.peg, 1158702.3.1306_2.peg, 1158702.3.1971_3.peg, 1158702.3.1200.peg

Subsystem: Glycine, serine, alanine, and threonine metabolism